# Cardiolipin Biosynthesis CL(a-13:0/14:0/i-15:0/i-15:0) (SMP0309567)

Organism: Mus musculus
Category: Metabolite Pathway / Metabolic

## Description
Cardiolipin (CL) is an important component of the inner mitochondrial membrane where it constitutes about 20% of the total lipid composition. It is essential for the optimal function of numerous enzymes that are involved in mitochondrial energy metabolism (Wikipedia). Cardiolipin biosynthesis occurs mainly in the mitochondria, but there also exists an alternative synthesis route for CDP-diacylglycerol that takes place in the endoplasmic reticulum. This second route may supplement this pathway. All membrane-localized enzymes are coloured dark green in the image. First, dihydroxyacetone phosphate (or glycerone phosphate) from glycolysis is used by the cytosolic enzyme glycerol-3-phosphate dehydrogenase [NAD(+)] to synthesize sn-glycerol 3-phosphate. Second, the mitochondrial outer membrane enzyme glycerol-3-phosphate acyltransferase esterifies an acyl-group to the sn-1 position of sn-glycerol 3-phosphate to form 1-acyl-sn-glycerol 3-phosphate (lysophosphatidic acid or LPA). Third, the enzyme 1-acyl-sn-glycerol-3-phosphate acyltransferase converts LPA into phosphatidic acid (PA or 1,2-diacyl-sn-glycerol 3-phosphate) by esterifying an acyl-group to the sn-2 position of the glycerol backbone. PA is then transferred to the inner mitochondrial membrane to continue cardiolipin synthesis. Fourth, magnesium-dependent phosphatidate cytidylyltransferase catalyzes the conversion of PA into CDP-diacylglycerol. Fifth, CDP-diacylglycerol--glycerol-3-phosphate 3-phosphatidyltransferase synthesizes phosphatidylglycerophosphate (PGP). Sixth, phosphatidylglycerophosphatase and protein-tyrosine phosphatase dephosphorylates PGP to form phosphatidylglycerol (PG). Last, cardiolipin synthase catalyzes the synthesis of cardiolipin by transferring a phosphatidyl group from a second CDP-diacylglycerol to PG. It requires a divalent metal cation cofactor.

## References
PMID 3027100, PMID 3755721, PMID 3015943, PMID 1721057, PMID 16682971, PMID 16141072